One subsystem of filtered-Reactions.tbl (DriesClose/Validation-PaRMMoSaHN), a genome-scale metabolic model of an organism or community that the file does not name: 4 reactions and 1 gene.

- CDPcholine + 1,2-Diacyl-sn-glycerol => H+ + CMP + Lecithin in the cytosol. CDP-choline:1,2-diacyl-sn-glycerol cholinephosphotransferase (EC 2.7.8.2, 2.7.8.16), encoded by MAHDIM_10180.
- CDPcholine + 1-Alkyl-2-acetyl-sn-glycerol <=> H+ + CMP + 2-Acetyl-1-alkyl-sn-glycero-3-phosphocholine in the cytosol. CDP-choline:1-alkyl-2-acetylglycerol cholinephosphotransferase (EC 2.7.8.2, 2.7.8.16), encoded by MAHDIM_10180.
- 1,2-Diacyl-sn-glycerol + CMP-2-trimethylaminoethylphosphonate <=> H+ + CMP + Diacylglyceryl-2-trimethylaminoethylphosphonate in the cytosol. CMP-N-trimethyl-2-aminoethylphosphonate:1,2-diacylglycerol cholinephosphotransferase (EC 2.7.8.2, 2.7.8.16), encoded by MAHDIM_10180.
- CDPcholine + 1-Alkyl-2-acylglycerol <=> H+ + CMP + 1-Radyl-2-acyl-sn-glycero-3-phosphocholine in the cytosol. rxn07266 (EC 2.7.8.2, 2.7.8.16), encoded by MAHDIM_10180.

Subsystem: ricinoleate biosynthesis